# Cationic antimicrobial peptide (CAMP) resistance - Bordetella pertussis 18323
KEGG pathway bper01503
Organism: Bordetella pertussis 18323 (Prokaryotes > Bacteria > Betaproteobacteria > Bordetella)
Projected from a reference pathway through KEGG orthologs, so not all of it need apply to this organism.
Class: Human Diseases > Drug resistance: antimicrobial

Interactions and regulation (reference wiring, genes placed by orthology):
- Key: -> activation, -| inhibition, => induced expression, =| repressed expression, --- binding, -+- dissociation, ..> indirect effect, -/- lost interaction, ... state change.
- BN118_2054 [acrA] --- BN118_2053 [acrB]
- the complex of BN118_2054 [acrA] + BN118_2053 [acrB] --- cyaE/BN118_0495 [tolC]
- lpxA -> KDO2-lipid A
- dltD --- dltB
- BN118_2844 [dltC] --- D-Alanine

Genes:
- BN118_3128: putative lipoprotein [K12973; EC 2.3.1.251]
- amiC (BN118_0580): N-acetylmuramoyl-L-alanine amidase [K01448; EC 3.5.1.28]
- mucD (BN118_2641): serine protease [K04771; EC 3.4.21.107]
- dsbA (BN118_3248): thiol:disulfide interchange protein DsbA precursor [K03673; EC 1.8.4.15]
- BN118_2054: putative efflux system inner membrane protein [K03585]
- BN118_2053: putative efflux system transmembrane protein [K18138]
- cyaE (BN118_0471): cyclolysin secretion protein [K12340]
- BN118_0495: putative outer membrane protein [K12340]
- lpxA (BN118_1088): acyl-[acyl-carrier-protein]--UDP-N-acetylglucos amine O-acyltransferase [K00677; EC 2.3.1.129]
- dltA (BN118_2840): putative D-alanine-D-alanyl carrier protein ligase [K03367; EC 6.1.1.13]
- dltB (BN118_2841): putative protein involved in the transfer of D-alanine into teichoic acids [K03739]
- BN118_2844: acyl carrier protein [K14188; EC 6.1.1.13]
- dltD (BN118_2843): putative protein involved in the transfer of D-alanine into teichoic acids [K03740]
